AGORA2 Blautia nov ERR1204049: Heme synthesis
Organism: Blautia nov ERR1204049
5 reactions and 5 genes.

1. Coproporphyrinogen Oxidase (O2 Required), EC 1.3.3.3
   Coproporphyrinogen III + 2 H+ + O2 → 2 CO2 + 2 H2O + Protoporphyrinogen IX  (cytosol)
   Genes: ERR1204049.contigs.RAST.CDS.471

2. glutamate-1-semialdehyde aminotransferase, EC 5.4.3.8
   L-Glutamate 1-semialdehyde ⇌ 5-Amino-4-oxopentanoate  (cytosol)
   Genes: ERR1204049.contigs.RAST.CDS.2481

3. Porphobilinogen Synthase, EC 4.2.1.24
   2 5-Amino-4-oxopentanoate → 2 H2O + H+ + Porphobilinogen  (cytosol)
   Genes: ERR1204049.contigs.RAST.CDS.2480

4. Hydroxymethylbilane Synthase, EC 2.5.1.61, 4.3.1.8
   H2O + 4 Porphobilinogen → Hydroxymethylbilane + 4 Ammonium  (cytosol)
   Genes: ERR1204049.contigs.RAST.CDS.2478

5. Uroporphyrinogen-Iii Synthase, EC 4.2.1.75
   Hydroxymethylbilane → H2O + Uroporphyrinogen III  (cytosol)
   Genes: ERR1204049.contigs.RAST.CDS.2479

Genes: ERR1204049.contigs.RAST.CDS.471, ERR1204049.contigs.RAST.CDS.2481, ERR1204049.contigs.RAST.CDS.2478, ERR1204049.contigs.RAST.CDS.2480, ERR1204049.contigs.RAST.CDS.2479